AGORA2 Salmonella enterica subsp enterica serovar Enteritidis str 642044 4 1: Fatty acid oxidation
Organism: Salmonella enterica subsp enterica serovar Enteritidis str 642044 4 1
21 reactions and 21 genes.

- Acetyl-CoA + Butanoyl-CoA <-> 3-Oxohexanoyl-CoA + CoA in the cytosol. acetyl-CoA C-acyltransferase (butanoyl-CoA) (r) (EC 2.3.1.16), encoded by (SEEE4441_RS26060 or WP_001248128.1 or WP_000438783.1 or SEEE4441_RS25860) or (WP_000665980.1 or SEEE4441_RS26060 or SEEE4441_RS25860 or SEEE4441_RS41855).
- Acetyl-CoA + Hexanoyl-CoA (n-C6:0CoA) <-> 3-Oxooctanoyl-CoA + CoA in the cytosol. acetyl-CoA C-acyltransferase (hexanoyl-CoA) (r) (EC 2.3.1.16), encoded by WP_000438783.1 or SEEE4441_RS25860 or WP_001248128.1 or SEEE4441_RS26060.
- Acetyl-CoA + Octanoyl-CoA (n-C8:0CoA) <-> 3-Oxodecanoyl-CoA + CoA in the cytosol. acetyl-CoA C-acyltransferase (octanoyl-CoA) (r) (EC 2.3.1.16), encoded by WP_000438783.1 or SEEE4441_RS25860 or WP_001248128.1 or SEEE4441_RS26060.
- Acetyl-CoA + Decanoyl-CoA (n-C10:0CoA) <-> 3-Oxododecanoyl-CoA + CoA in the cytosol. acetyl-CoA C-acyltransferase (decanoyl-CoA) (r) (EC 2.3.1.16), encoded by SEEE4441_RS26060 or WP_001248128.1 or SEEE4441_RS25860 or WP_000438783.1.
- Acetyl-CoA + Dodecanoyl-CoA (n-C12:0CoA) <-> 3-Oxotetradecanoyl-CoA + CoA in the cytosol. acetyl-CoA C-acyltransferase (dodecanoyl-CoA) (r) (EC 2.3.1.16), encoded by SEEE4441_RS26060 or WP_001248128.1 or SEEE4441_RS25860 or WP_000438783.1.
- Acetyl-CoA + Tetradecanoyl-CoA (n-C14:0CoA) <-> 3-oxopalmitoyl-CoA(4-) + CoA in the cytosol. acetyl-CoA C-acyltransferase (tetradecanoyl-CoA) (r) (EC 2.3.1.16), encoded by SEEE4441_RS26060 or WP_000438783.1 or SEEE4441_RS25860 or WP_001248128.1.
- H2O + O-Acylcarnitine <-> R total + L-Carnitine + H+ in the cytosol. O-Acylcarnitine acylhydrolase, encoded by SEEE4441_RS27855 or WP_000815468.1.
- L-Carnitine + crotonobetainyl-CoA <-> L-Carnitinyl-CoA + crotonobetaine in the cytosol. crotonobetainyl-CoA: carnitine CoA transferase (EC 2.8.3.21), encoded by SEEE4441_RS29250.
- gamma-butyrobetainyl-CoA + NAD+ <-> crotonobetainyl-CoA + H+ + NADH in the cytosol. Butyrobetainyl-CoA conversion to crotonobetainyl-CoA, no gene assigned.
- cis,cis-11,14-eicosadienoyl-CoA + H2O -> CoA + Cis,Cis-11,14-Eicosadienoic Acid + H+ in the cytosol. Acylcoa Hydrolase, Cis, Cis-11, 14-Eicosadienoyl Coenzyme A, encoded by SEEE4441_RS38320 or WP_000425484.1.
- (13Z,16Z)-Docosadi-13,16-enoyl-CoA + H2O <-> CoA + 13,16-Docosadienoic acid + 2 H+ in the cytosol. (13Z,16Z)-Docosadi-13,16-enoyl-CoA hydrolase, encoded by SEEE4441_RS38320 or WP_000425484.1.
- H2O + Octanoyl-ACP (n-C8:0ACP) -> acyl carrier protein + H+ + octanoate (n-C8:0) in the cytosol. fatty-acyl-ACP hydrolase (EC 3.1.2.21), encoded by WP_000425484.1 or SEEE4441_RS38320.
- acyl carrier protein + Acetyl-CoA <-> Acetyl-ACP + CoA in the cytosol. Acetyl Coenzyme A Acp Transacylase (EC 2.3.1.38), encoded by SEEE4441_RS42295 and SEEE4441_RS42275.
- Decanoyl-ACP (n-C10:0ACP) + H2O <-> acyl carrier protein + caprate + H+ in the cytosol. fatty-acyl-ACP hydrolase, encoded by SEEE4441_RS38320 or WP_000425484.1.
- acyl carrier protein + Malonyl-CoA <-> CoA + Malonyl-[acyl-carrier protein] in the cytosol. Malonyl Coenzyme A-Acp Transacylase (EC 2.3.1.85), encoded by SEEE4441_RS42280 or WP_000191342.1.
- (S)-3-Hydroxyacyl-CoA + NAD+ <-> 3-Oxoacyl-CoA + H+ + NADH in the cytosol. (3S)-3-Hydroxyacyl-CoA:NAD+ oxidoreductase, encoded by SEEE4441_RS25865 or SEEE4441_RS26065.
- clupanodonyl CoA + H2O -> clupanodonic acid + CoA + H+ in the cytosol. Palmitoyl Coenzyme A Hydrolase (EC 3.1.2.2), encoded by SEEE4441_RS38320 or WP_000425484.1.
- 11Z,14Z,17Z-Eicosatrienoyl Coenzyme A + H2O -> 11,14,17-Eicosatrienoic acid + CoA + H+ in the cytosol. Palmitoyl Coenzyme A Hydrolase (EC 3.1.2.2), encoded by WP_000425484.1 or SEEE4441_RS38320.
- adrenyl coenzyme A + H2O -> adrenic acid + CoA + H+ in the cytosol. Palmitoyl Coenzyme A Hydrolase (EC 3.1.2.2), encoded by WP_000425484.1 or SEEE4441_RS38320.
- O2 + Palmitoyl-CoA (n-C16:0CoA) + All-trans-Retinol -> Retinyl Palmitate + CoA + H2O in the cytosol. Palmitoyl-CoA:retinol O-acyltransferase, encoded by WP_000582935.1 or SEEE4441_RS26320 or WP_000086692.1.
- H2O + leukotriene C4(2-) <-> L-glutamate + Leukotriene D4 in the cytosol. (5-Glutamyl)-Peptide:Amino-Acid 5-Glutamyltransferase Arachidonic Acid Metabolism (EC 3.4.19.14), encoded by WP_001113059.1.